One subsystem of 423212.4 (emmamglass/PATHGENN), a genome-scale metabolic model of Legionella pneumophila 2300/99 Alcoy: 3 reactions and 1 gene.
The model file names no subsystems; reactions are grouped by the subsystem or pathway that their identifiers have in BiGG, VMH, KEGG or MetaCyc, so a group may be only a fragment of its pathway.
Gene identifiers with a prefix, such as lpn:lpg1353, appear to be sequence matches in KEGG and can belong to other species.

1. rxn07689, EC 2.3.1.16
   (+)-7-Isojasmonic acid CoA + Acetyl-CoA ⇌ 3-Oxo-OPC4-CoA + CoA  (cytosol)
   Genes: lpn:lpg1353

2. rxn07681, EC 2.3.1.16
   OPC6-CoA + Acetyl-CoA ⇌ 3-Oxo-OPC8-CoA + CoA  (cytosol)
   Genes: lpn:lpg1353

3. rxn07685, EC 2.3.1.16
   OPC4-CoA + Acetyl-CoA ⇌ 3-Oxo-OPC6-CoA + CoA  (cytosol)
   Genes: lpn:lpg1353

Subsystem: alpha-Linolenic acid metabolism